AGORA 1.03 Klebsiella oxytoca KCTC 1686: Glyoxylate and dicarboxylate metabolism
Organism: Klebsiella oxytoca KCTC 1686
11 reactions and 28 genes.

1. Formate Dehydrogenase, EC 1.2.1.2
   Formate + NAD+ -> CO2 + NADH  (cytosol)
   Genes: g.23273.CDS.4219 or (g.23273.CDS.4812 or g.23273.CDS.4493 or g.23273.CDS.4328) or g.23273.CDS.4871 or g.23273.CDS.4709 or (g.23273.CDS.1412 or g.23273.CDS.1011 or g.23273.CDS.1188) or g.23273.CDS.1649 or g.23273.CDS.1281 or g.23273.CDS.1667

2. Glycolaldehyde Dehydrogenase, EC 1.2.1.21
   glycolaldehyde + H2O + NAD+ -> glycolate + 2 H+ + NADH  (cytosol)
   Genes: g.23273.CDS.3091

3. Glycoaldehyde:CO2 ligase
   CO2 + glycolaldehyde -> H+ + 3-hydroxypyruvate  (cytosol)
   Genes: g.23273.CDS.4790 or g.23273.CDS.1463 or g.23273.CDS.4688 or g.23273.CDS.4001 or g.23273.CDS.237

4. Glyoxylate synthase, reversible
   CoA + H+ + (S)-malate(2-) <-> Acetyl-CoA + glyoxylate + H2O  (cytosol)
   Genes: g.23273.CDS.1571

5. Glyoxylate Oxidase
   glyoxylate + H2O + NAD+ -> 2 H+ + NADH + oxalate(2-)  (cytosol)
   Genes: g.23273.CDS.4772 or g.23273.CDS.419

6. lacaldehyde reductase (S-propane-1,2-diol forming), EC 1.1.1.77
   H+ + (S)-lactaldehyde + NADH <-> (S)-propane-1,2-diol + NAD+  (cytosol)
   Genes: g.23273.CDS.185 or g.23273.CDS.185

7. Phosphoglycolate Phosphatase, EC 3.1.3.18
   2-phosphonatoglycolate(3-) + H2O -> glycolate + phosphate  (cytosol)
   Genes: g.23273.CDS.333

8. L(+)-tartrate dehydratase, EC 4.2.1.32
   L-tartrate -> H2O + Oxaloacetate  (cytosol)
   Genes: g.23273.CDS.827 or g.23273.CDS.960

9. tartronate semialdehyde reductase, EC 1.1.1, 1.1.1.60
   2-Hydroxy-3-oxopropanoate + H+ + NADH <-> D-glycerate + NAD+  (cytosol)
   Genes: g.23273.CDS.79 or g.23273.CDS.79

10. Glycerate Kinase, EC 2.7.1.165, 2.7.1.31
   ATP + D-glycerate -> D-Glycerate 2-phosphate + ADP + H+  (cytosol)
   Genes: g.23273.CDS.4002 or g.23273.CDS.5133

11. tartronate semialdehyde reductase, NADP
   2-Hydroxy-3-oxopropanoate + H+ + NADPH -> D-glycerate + NADP+  (cytosol)
   Genes: g.23273.CDS.79 or g.23273.CDS.79

Genes: g.23273.CDS.4219, g.23273.CDS.4812, g.23273.CDS.4493, g.23273.CDS.4328, g.23273.CDS.4871, g.23273.CDS.4709, g.23273.CDS.1412, g.23273.CDS.1011, g.23273.CDS.1188, g.23273.CDS.1649, g.23273.CDS.1281, g.23273.CDS.1667, g.23273.CDS.3091, g.23273.CDS.4790, g.23273.CDS.1463, g.23273.CDS.4688, g.23273.CDS.4001, g.23273.CDS.237, g.23273.CDS.4772, g.23273.CDS.419, g.23273.CDS.1571, g.23273.CDS.4002, g.23273.CDS.5133, g.23273.CDS.185, g.23273.CDS.333, g.23273.CDS.827, g.23273.CDS.960, g.23273.CDS.79